Tyrosine metabolism in Synechococcus sp. (strain ATCC 27264 / PCC 7002 / PR-6)
Subsystem of Path2Models BMID000000140834, a genome-scale metabolic model of Synechococcus sp. (strain ATCC 27264 / PCC 7002 / PR-6). It holds 7 reactions and 5 genes.
The model assigns no subsystems; reactions are grouped by the KEGG pathway of their KEGG reaction, so a group may be only a fragment of its pathway. Arrows are two-way because the pipeline did not curate directions.

1. 4-Hydroxyphenylpyruvate:oxygen oxidoreductase (hydroxylating,decarboxylating) (MNXR120_i), EC 1.13.11.27
   CO(2) + homogentisate ⇌ 3-(4-hydroxyphenyl)pyruvate + dioxygen  (intracellular)
   Genes: SYNPCC7002_A2710

2. L-tyrosine:2-oxoglutarate aminotransferase (MNXR32524_i), EC 2.6.1.1, 2.6.1.5, 2.6.1.57, 2.6.1.9
   2-oxoglutarate + L-tyrosine zwitterion ⇌ 3-(4-hydroxyphenyl)pyruvate + L-glutamate  (intracellular)
   Genes: SYNPCC7002_A0512 or SYNPCC7002_A0511

3. L-Tyrosine:oxygen oxidoreductase (deaminating) (MNXR14134_i), EC 1.4.3.2
   H(+) + H2O + dioxygen + L-tyrosine zwitterion ⇌ H(+) + NH4(+) + 3-(4-hydroxyphenyl)pyruvate + hydrogen peroxide  (intracellular)
   Genes: SYNPCC7002_A0511 or SYNPCC7002_A0512

4. L-tyrosine:pyruvate aminotransferase (MNXR18726_i), EC 2.6.1.58
   pyruvate + L-tyrosine zwitterion ⇌ 3-(4-hydroxyphenyl)pyruvate + L-alanine zwitterion  (intracellular)
   Genes: SYNPCC7002_A0511 or SYNPCC7002_A0512

5. Succinate-semialdehyde:NADP+ oxidoreductase (MNXR4910_i), EC 1.2.1.16, 1.2.1.79
   2 H(+) + succinate(2-) + NADPH ⇌ 4-oxobutanoate + H2O + NADP(+)  (intracellular)
   Genes: SYNPCC7002_A2771

6. Succinate-semialdehyde:NAD+ oxidoreductase (MNXR4909_i), EC 1.2.1.16, 1.2.1.24
   2 H(+) + NADH(2-) + succinate(2-) ⇌ 4-oxobutanoate + H2O + NAD(+)  (intracellular)
   Genes: SYNPCC7002_A2771

7. 3,4-dihydroxyphenylethyleneglycol:NAD+ oxidoreductase (MNXR111_i), EC 1.1.1.1
   3,4-dihydroxyphenylethyleneglycol + NAD(+) ⇌ H(+) + NADH(2-) + 3,4-dihydroxymandelaldehyde  (intracellular)
   Genes: SYNPCC7002_A0868